# Propanoate metabolism - Mesorhizobium sp. WSM4906
KEGG pathway mewm00640
Organism: Mesorhizobium sp. WSM4906 (Prokaryotes > Bacteria > Alphaproteobacteria > Mesorhizobium)
Genes are placed on KEGG's reference pathway by orthology. The organism may not use every step.
Only part of this genome's gene assignments is listed here.
Class: Metabolism > Carbohydrate metabolism

## Reactions
- (S)-Methylmalonyl-CoA <=> (R)-Methylmalonyl-CoA. (R)-Methylmalonyl-CoA <=> (S)-Methylmalonyl-CoA (R02765, EC 5.1.99.1). Catalysed by methylmalonyl-CoA/ethylmalonyl-CoA epimerase: mce (QAZ22_17080).
- (Z)-But-2-ene-1,2,3-tricarboxylate <=> (2S,3R)-3-Hydroxybutane-1,2,3-tricarboxylate. (2S,3R)-3-Hydroxybutane-1,2,3-tricarboxylate <=> (Z)-But-2-ene-1,2,3-tricarboxylate + H2O (R04425, EC 4.2.1.99). Catalysed by aconitate hydratase A / 2-methylisocitrate dehydratase: acnA (QAZ22_04595).
- (2S,3R)-3-Hydroxybutane-1,2,3-tricarboxylate <=> Succinate. (2S,3R)-3-Hydroxybutane-1,2,3-tricarboxylate <=> Pyruvate + Succinate (R00409, EC 4.1.3.30). Catalysed by isocitrate/methylisocitrate lyase: aceA (QAZ22_30750).
- Enzyme N6-(dihydrolipoyl)lysine => Enzyme N6-(lipoyl)lysine. Enzyme N6-(dihydrolipoyl)lysine + NAD+ <=> Enzyme N6-(lipoyl)lysine + NADH + H+ (R07618, EC 1.8.1.4). Catalysed by dihydrolipoyl dehydrogenase: lpdA (QAZ22_04185), lpdA (QAZ22_04760), lpdA (QAZ22_21160).
- Propanoate <=> Propanoyl-CoA. Acetyl-CoA + Propanoate <=> Acetate + Propanoyl-CoA (R00928, EC 2.8.3.1). Catalysed by propionate CoA-transferase: QAZ22_11490.
- Acetyl-CoA => Malonyl-CoA. ATP + Acetyl-CoA + HCO3- <=> ADP + Orthophosphate + Malonyl-CoA (R00742, EC 6.4.1.2). Catalysed by acetyl-CoA carboxylase carboxyl transferase subunit alpha: QAZ22_09085; acetyl-CoA carboxylase carboxyl transferase subunit beta: accD (QAZ22_02825).
- Succinate <=> Succinyl-CoA. ATP + Succinate + CoA <=> ADP + Orthophosphate + Succinyl-CoA (R00405, EC 6.2.1.5). Catalysed by succinyl-CoA synthetase alpha subunit: sucD (QAZ22_04730); succinyl-CoA synthetase beta subunit: sucC (QAZ22_04705).
- (S)-Lactate <=> Lactoyl-CoA. Lactoyl-CoA + Propanoate <=> (S)-Lactate + Propanoyl-CoA (R01449, EC 2.8.3.1). Catalysed by propionate CoA-transferase: QAZ22_11490.
